Biosynthesis of amino acids - Pannonibacter phragmitetus
KEGG pathway pphr01230
Organism: Pannonibacter phragmitetus (Prokaryotes > Bacteria > Alphaproteobacteria > Pannonibacter)
The steps and any description are KEGG's general ones. This genome's genes are matched to them by orthology.
Class: Pathway map

This map presents a modular architecture of the biosynthesis pathways of twenty amino acids, which may be viewed as consisting of the core part and its extensions. The core part is the KEGG module for conversion of three-carbon compounds from glyceraldehyde-3P to pyruvate, together with the pathways around serine and glycine. This KEGG module is the most conserved one in the KEGG MODULE database and is found in almost all the completely sequenced genomes. The extensions are the pathways containing the reaction modules RM001, RM033, RM032, and RM002 for biosynthesis of branched-chain amino acids (left) and basic amino acids (bottom), and the pathways for biosynthesis of histidine and aromatic amino acids (top right). It is interesting to note that the so-called essential amino acids that cannot be synthesized in human and other organisms generally appear in these extensions. Furthermore, the bottom extension of basic amino acids appears to be most divergent containing multiple pathways for lysine biosynthesis and multiple gene sets for arginine biosynthesis.

Valine/isoleucine biosynthesis, pyruvate => valine / 2-oxobutanoate => isoleucine (module M00019, complete in this genome):
(1) Pyruvate => (S)-2-Acetolactate. (S)-2-Acetolactate + CO2 <=> 2 Pyruvate (R00226, EC 2.2.1.6). Catalysed by acetolactate synthase I/II/III large subunit: APZ00_02010, APZ00_11970, APZ00_14650; acetolactate synthase I/III small subunit: APZ00_14645.
(2) (S)-2-Acetolactate <=> 3-Hydroxy-3-methyl-2-oxobutanoic acid (R05071, EC 1.1.1.86). Catalysed by ketol-acid reductoisomerase: APZ00_14605.
(3) 3-Hydroxy-3-methyl-2-oxobutanoic acid => (R)-2,3-Dihydroxy-3-methylbutanoate. (R)-2,3-Dihydroxy-3-methylbutanoate + NADP+ <=> 3-Hydroxy-3-methyl-2-oxobutanoic acid + NADPH + H+ (R04440, EC 1.1.1.86). Catalysed by ketol-acid reductoisomerase: APZ00_14605.
* Alternative to steps 2-3: (S)-2-Acetolactate => (R)-2,3-Dihydroxy-3-methylbutanoate. (R)-2,3-Dihydroxy-3-methylbutanoate + NADP+ <=> (S)-2-Acetolactate + NADPH + H+ (R04439, EC 1.1.1.86). Catalysed by ketol-acid reductoisomerase: APZ00_14605.
(4) (R)-2,3-Dihydroxy-3-methylbutanoate => 3-Methyl-2-oxobutanoic acid. (R)-2,3-Dihydroxy-3-methylbutanoate <=> 3-Methyl-2-oxobutanoic acid + H2O (R04441, EC 4.2.1.9). Catalysed by dihydroxy-acid dehydratase: APZ00_22340.
(5) 3-Methyl-2-oxobutanoic acid <=> L-Valine. L-Valine + 2-Oxoglutarate <=> 3-Methyl-2-oxobutanoic acid + L-Glutamate (R01214, EC 2.6.1.42). Catalysed by branched-chain amino acid aminotransferase: APZ00_13550, APZ00_23495.
(6) New starting compound: 2-Oxobutanoate => (S)-2-Aceto-2-hydroxybutanoate. Pyruvate + 2-Oxobutanoate <=> (S)-2-Aceto-2-hydroxybutanoate + CO2 (R08648, EC 2.2.1.6). Catalysed by acetolactate synthase I/II/III large subunit: APZ00_02010, APZ00_11970, APZ00_14650; acetolactate synthase I/III small subunit: APZ00_14645.
(7) (S)-2-Aceto-2-hydroxybutanoate <=> (R)-3-Hydroxy-3-methyl-2-oxopentanoate (R05069, EC 1.1.1.86). Catalysed by ketol-acid reductoisomerase: APZ00_14605.
(8) (R)-3-Hydroxy-3-methyl-2-oxopentanoate => (R)-2,3-Dihydroxy-3-methylpentanoate. (R)-2,3-Dihydroxy-3-methylpentanoate + NADP+ <=> (R)-3-Hydroxy-3-methyl-2-oxopentanoate + NADPH + H+ (R05068, EC 1.1.1.86). Catalysed by ketol-acid reductoisomerase: APZ00_14605.
(9) (R)-2,3-Dihydroxy-3-methylpentanoate => (S)-3-Methyl-2-oxopentanoic acid. (R)-2,3-Dihydroxy-3-methylpentanoate <=> (S)-3-Methyl-2-oxopentanoic acid + H2O (R05070, EC 4.2.1.9). Catalysed by dihydroxy-acid dehydratase: APZ00_22340.
(10) (S)-3-Methyl-2-oxopentanoic acid <=> L-Isoleucine. L-Isoleucine + 2-Oxoglutarate <=> (S)-3-Methyl-2-oxopentanoic acid + L-Glutamate (R02199, EC 2.6.1.42). Catalysed by branched-chain amino acid aminotransferase: APZ00_13550, APZ00_23495.

Lysine biosynthesis, succinyl-DAP pathway, aspartate => lysine (module M00016, complete in this genome):
(1) L-Aspartate => 4-Phospho-L-aspartate. ATP + L-Aspartate <=> ADP + 4-Phospho-L-aspartate (R00480, EC 2.7.2.4). Catalysed by aspartate kinase: APZ00_08360.
(2) 4-Phospho-L-aspartate => L-Aspartate 4-semialdehyde. L-Aspartate 4-semialdehyde + Orthophosphate + NADP+ <=> 4-Phospho-L-aspartate + NADPH + H+ (R02291, EC 1.2.1.11). Catalysed by aspartate-semialdehyde dehydrogenase: APZ00_07835.
(3) L-Aspartate 4-semialdehyde => (2S,4S)-4-Hydroxy-2,3,4,5-tetrahydrodipicolinate. L-Aspartate 4-semialdehyde + Pyruvate <=> (2S,4S)-4-Hydroxy-2,3,4,5-tetrahydrodipicolinate + H2O (R10147, EC 4.3.3.7). Catalysed by 4-hydroxy-tetrahydrodipicolinate synthase: APZ00_03760, APZ00_10110, APZ00_18660, APZ00_20235, APZ00_22170, APZ00_22245, APZ00_24455.
(4) (2S,4S)-4-Hydroxy-2,3,4,5-tetrahydrodipicolinate => 2,3,4,5-Tetrahydrodipicolinate. 2,3,4,5-Tetrahydrodipicolinate + NAD+ + H2O <=> (2S,4S)-4-Hydroxy-2,3,4,5-tetrahydrodipicolinate + NADH + H+ (R04198, EC 1.17.1.8). Catalysed by 4-hydroxy-tetrahydrodipicolinate reductase: APZ00_05010, APZ00_24460. Alternatively: 2,3,4,5-Tetrahydrodipicolinate + NADP+ + H2O <=> (2S,4S)-4-Hydroxy-2,3,4,5-tetrahydrodipicolinate + NADPH + H+ (R04199, EC 1.17.1.8). Catalysed by 4-hydroxy-tetrahydrodipicolinate reductase: APZ00_05010, APZ00_24460.
(5) 2,3,4,5-Tetrahydrodipicolinate => N-Succinyl-2-L-amino-6-oxoheptanedioate. Succinyl-CoA + 2,3,4,5-Tetrahydrodipicolinate + H2O <=> CoA + N-Succinyl-2-L-amino-6-oxoheptanedioate (R04365, EC 2.3.1.117). Catalysed by 2,3,4,5-tetrahydropyridine-2,6-dicarboxylate N-succinyltransferase: APZ00_03145.
(6) N-Succinyl-2-L-amino-6-oxoheptanedioate => N-Succinyl-LL-2,6-diaminoheptanedioate. N-Succinyl-LL-2,6-diaminoheptanedioate + 2-Oxoglutarate <=> N-Succinyl-2-L-amino-6-oxoheptanedioate + L-Glutamate (R04475, EC 2.6.1.17). Catalysed by acetylornithine/N-succinyldiaminopimelate aminotransferase: APZ00_00495; N-succinyldiaminopimelate aminotransferase: APZ00_23860.
(7) N-Succinyl-LL-2,6-diaminoheptanedioate => LL-2,6-Diaminoheptanedioate. N-Succinyl-LL-2,6-diaminoheptanedioate + H2O <=> Succinate + LL-2,6-Diaminoheptanedioate (R02734, EC 3.5.1.18). Catalysed by succinyl-diaminopimelate desuccinylase: APZ00_03160.
(8) LL-2,6-Diaminoheptanedioate <=> meso-2,6-Diaminoheptanedioate (R02735, EC 5.1.1.7). Catalysed by diaminopimelate epimerase: APZ00_06965.
(9) meso-2,6-Diaminoheptanedioate => L-Lysine. meso-2,6-Diaminoheptanedioate <=> L-Lysine + CO2 (R00451, EC 4.1.1.20). Catalysed by diaminopimelate decarboxylase: APZ00_06785.

Histidine biosynthesis, PRPP => histidine (module M00026, complete in this genome):
(1) 5-Phospho-alpha-D-ribose 1-diphosphate => 1-(5-Phospho-D-ribosyl)-ATP. 1-(5-Phospho-D-ribosyl)-ATP + Diphosphate <=> ATP + 5-Phospho-alpha-D-ribose 1-diphosphate (R01071, EC 2.4.2.17). Catalysed by ATP phosphoribosyltransferase: APZ00_01520; ATP phosphoribosyltransferase regulatory subunit: APZ00_01515.
(2) 1-(5-Phospho-D-ribosyl)-ATP => Phosphoribosyl-AMP. 1-(5-Phospho-D-ribosyl)-ATP + H2O <=> Phosphoribosyl-AMP + Diphosphate (R04035, EC 3.6.1.31). Catalysed by phosphoribosyl-ATP pyrophosphohydrolase: APZ00_04680.
(3) Phosphoribosyl-AMP => 5-(5-Phospho-D-ribosylaminoformimino)-1-(5-phosphoribosyl)-imidazole-4-carboxamide. Phosphoribosyl-AMP + H2O <=> 5-(5-Phospho-D-ribosylaminoformimino)-1-(5-phosphoribosyl)-imidazole-4-carboxamide (R04037, EC 3.5.4.19). Catalysed by phosphoribosyl-AMP cyclohydrolase: APZ00_21900.
(4) 5-(5-Phospho-D-ribosylaminoformimino)-1-(5-phosphoribosyl)-imidazole-4-carboxamide <=> N-(5'-Phospho-D-1'-ribulosylformimino)-5-amino-1-(5''-phospho-D-ribosyl)-4-imidazolecarboxamide (R04640, EC 5.3.1.16). Catalysed by phosphoribosylformimino-5-aminoimidazole carboxamide ribotide isomerase: APZ00_04690.
(5) N-(5'-Phospho-D-1'-ribulosylformimino)-5-amino-1-(5''-phospho-D-ribosyl)-4-imidazolecarboxamide => D-erythro-1-(Imidazol-4-yl)glycerol 3-phosphate. N-(5'-Phospho-D-1'-ribulosylformimino)-5-amino-1-(5''-phospho-D-ribosyl)-4-imidazolecarboxamide + L-Glutamine <=> D-erythro-1-(Imidazol-4-yl)glycerol 3-phosphate + 1-(5'-Phosphoribosyl)-5-amino-4-imidazolecarboxamide + L-Glutamate (R04558, EC 4.3.2.10). Catalysed by imidazole glycerol-phosphate synthase subunit HisF: APZ00_04685; imidazole glycerol-phosphate synthase subunit HisH: APZ00_04695.
(6) D-erythro-1-(Imidazol-4-yl)glycerol 3-phosphate => 3-(Imidazol-4-yl)-2-oxopropyl phosphate. D-erythro-1-(Imidazol-4-yl)glycerol 3-phosphate <=> 3-(Imidazol-4-yl)-2-oxopropyl phosphate + H2O (R03457, EC 4.2.1.19). Catalysed by imidazoleglycerol-phosphate dehydratase: APZ00_04705.
(7) 3-(Imidazol-4-yl)-2-oxopropyl phosphate => L-Histidinol phosphate. L-Histidinol phosphate + 2-Oxoglutarate <=> 3-(Imidazol-4-yl)-2-oxopropyl phosphate + L-Glutamate (R03243, EC 2.6.1.9). Catalysed by histidinol-phosphate aminotransferase: APZ00_07440.
(8) L-Histidinol phosphate => L-Histidinol. L-Histidinol phosphate + H2O <=> L-Histidinol + Orthophosphate (R03013, EC 3.1.3.15). Catalysed by histidinol-phosphatase: APZ00_09255.
(9) L-Histidinol => L-Histidinal. L-Histidinol + NAD+ <=> L-Histidinal + NADH + H+ (R03012, EC 1.1.1.23). Catalysed by histidinol dehydrogenase: APZ00_24085.
(10) L-Histidinal => L-Histidine. L-Histidinal + H2O + NAD+ <=> L-Histidine + NADH + H+ (R01163, EC 1.1.1.23). Catalysed by histidinol dehydrogenase: APZ00_24085.

Shikimate pathway, phosphoenolpyruvate + erythrose-4P => chorismate (module M00022, complete in this genome):
(1) Phosphoenolpyruvate + D-Erythrose 4-phosphate => 2-Dehydro-3-deoxy-D-arabino-heptonate 7-phosphate. Phosphoenolpyruvate + D-Erythrose 4-phosphate + H2O <=> 2-Dehydro-3-deoxy-D-arabino-heptonate 7-phosphate + Orthophosphate (R01826, EC 2.5.1.54). Catalysed by 3-deoxy-7-phosphoheptulonate synthase: APZ00_22630.
(2) 2-Dehydro-3-deoxy-D-arabino-heptonate 7-phosphate => 3-Dehydroquinate. 2-Dehydro-3-deoxy-D-arabino-heptonate 7-phosphate <=> 3-Dehydroquinate + Orthophosphate (R03083, EC 4.2.3.4). Catalysed by 3-dehydroquinate synthase: APZ00_07755.
(3) 3-Dehydroquinate => 3-Dehydroshikimate. 3-Dehydroquinate <=> 3-Dehydroshikimate + H2O (R03084, EC 4.2.1.10). Catalysed by 3-dehydroquinate dehydratase II: APZ00_02525, APZ00_17345.
(4) 3-Dehydroshikimate => Shikimate. Shikimate + NADP+ <=> 3-Dehydroshikimate + NADPH + H+ (R02413, EC 1.1.1.25). Catalysed by shikimate dehydrogenase: APZ00_06515.
(5) Shikimate => Shikimate 3-phosphate. ATP + Shikimate <=> ADP + Shikimate 3-phosphate (R02412, EC 2.7.1.71). Catalysed by shikimate kinase: APZ00_07760.
(6) Shikimate 3-phosphate => 5-O-(1-Carboxyvinyl)-3-phosphoshikimate. Phosphoenolpyruvate + Shikimate 3-phosphate <=> Orthophosphate + 5-O-(1-Carboxyvinyl)-3-phosphoshikimate (R03460, EC 2.5.1.19). Catalysed by 3-phosphoshikimate 1-carboxyvinyltransferase: APZ00_05360.
(7) 5-O-(1-Carboxyvinyl)-3-phosphoshikimate => Chorismate. 5-O-(1-Carboxyvinyl)-3-phosphoshikimate <=> Chorismate + Orthophosphate (R01714, EC 4.2.3.5). Catalysed by chorismate synthase: APZ00_01680.

Tryptophan biosynthesis, chorismate => tryptophan (module M00023, complete in this genome):
(1) Chorismate => Anthranilate. Chorismate + Ammonia <=> Anthranilate + Pyruvate + H2O (R00985, EC 4.1.3.27). Catalysed by anthranilate synthase: APZ00_22305. Alternatively: Chorismate + L-Glutamine <=> Anthranilate + Pyruvate + L-Glutamate (R00986, EC 4.1.3.27). Catalysed by anthranilate synthase: APZ00_22305.
(2) Anthranilate => N-(5-Phospho-D-ribosyl)anthranilate. N-(5-Phospho-D-ribosyl)anthranilate + Diphosphate <=> Anthranilate + 5-Phospho-alpha-D-ribose 1-diphosphate (R01073, EC 2.4.2.18). Catalysed by anthranilate phosphoribosyltransferase: APZ00_17965.
(3) N-(5-Phospho-D-ribosyl)anthranilate <=> 1-(2-Carboxyphenylamino)-1-deoxy-D-ribulose 5-phosphate (R03509, EC 5.3.1.24). Catalysed by phosphoribosylanthranilate isomerase: APZ00_06405.
(4) 1-(2-Carboxyphenylamino)-1-deoxy-D-ribulose 5-phosphate => Indoleglycerol phosphate. 1-(2-Carboxyphenylamino)-1-deoxy-D-ribulose 5-phosphate <=> Indoleglycerol phosphate + CO2 + H2O (R03508, EC 4.1.1.48). Catalysed by indole-3-glycerol phosphate synthase: APZ00_17960.
(5) Indoleglycerol phosphate => L-Tryptophan. L-Serine + Indoleglycerol phosphate <=> L-Tryptophan + D-Glyceraldehyde 3-phosphate + H2O (R02722, EC 4.2.1.20). Catalysed by tryptophan synthase alpha chain: trpA (APZ00_06395); tryptophan synthase beta chain: APZ00_06400.

Ornithine biosynthesis, glutamate => ornithine (module M00028, complete in this genome):
(1) L-Glutamate => N-Acetyl-L-glutamate. Acetyl-CoA + L-Glutamate <=> CoA + N-Acetyl-L-glutamate (R00259, EC 2.3.1.1). Catalysed by glutamate N-acetyltransferase / amino-acid N-acetyltransferase: APZ00_08295.
(2) N-Acetyl-L-glutamate => N-Acetyl-L-glutamate 5-phosphate. ATP + N-Acetyl-L-glutamate <=> ADP + N-Acetyl-L-glutamate 5-phosphate (R02649, EC 2.7.2.8). Catalysed by acetylglutamate kinase: APZ00_03125.
(3) N-Acetyl-L-glutamate 5-phosphate => N-Acetyl-L-glutamate 5-semialdehyde. N-Acetyl-L-glutamate 5-semialdehyde + Orthophosphate + NADP+ <=> N-Acetyl-L-glutamate 5-phosphate + NADPH + H+ (R03443, EC 1.2.1.38). Catalysed by N-acetyl-gamma-glutamyl-phosphate reductase: APZ00_07000.
(4) N-Acetyl-L-glutamate 5-semialdehyde => N-Acetylornithine. N-Acetylornithine + 2-Oxoglutarate <=> N-Acetyl-L-glutamate 5-semialdehyde + L-Glutamate (R02283, EC 2.6.1.11). Catalysed by acetylornithine/N-succinyldiaminopimelate aminotransferase: APZ00_00495.
(5) N-Acetylornithine => L-Ornithine. N-Acetylornithine + H2O <=> Acetate + L-Ornithine (R00669, EC 3.5.1.16). Catalysed by acetylornithine deacetylase: APZ00_12485. Alternatively: N-Acetylornithine + L-Glutamate <=> L-Ornithine + N-Acetyl-L-glutamate (R02282, EC 2.3.1.35). Catalysed by glutamate N-acetyltransferase / amino-acid N-acetyltransferase: APZ00_08295.

Glycolysis, core module involving three-carbon compounds (module M00002, complete in this genome):
(1) Glycerone phosphate <=> D-Glyceraldehyde 3-phosphate. D-Glyceraldehyde 3-phosphate <=> Glycerone phosphate (R01015, EC 5.3.1.1). Catalysed by triosephosphate isomerase (TIM): APZ00_17975.
(2) D-Glyceraldehyde 3-phosphate <=> 3-Phospho-D-glyceroyl phosphate. D-Glyceraldehyde 3-phosphate + Orthophosphate + NAD+ <=> 3-Phospho-D-glyceroyl phosphate + NADH + H+ (R01061, EC 1.2.1.12). Catalysed by glyceraldehyde 3-phosphate dehydrogenase (phosphorylating): gapA (APZ00_09480).
(3) 3-Phospho-D-glyceroyl phosphate <=> 3-Phospho-D-glycerate. ATP + 3-Phospho-D-glycerate <=> ADP + 3-Phospho-D-glyceroyl phosphate (R01512, EC 2.7.2.3). Catalysed by phosphoglycerate kinase: pgk (APZ00_09470), pgk (APZ00_13065).
(4) 3-Phospho-D-glycerate <=> 2-Phospho-D-glycerate. 2-Phospho-D-glycerate <=> 3-Phospho-D-glycerate (R01518, EC 5.4.2.11). Catalysed by 2,3-bisphosphoglycerate-dependent phosphoglycerate mutase: APZ00_05005.
(5) 2-Phospho-D-glycerate <=> Phosphoenolpyruvate. 2-Phospho-D-glycerate <=> Phosphoenolpyruvate + H2O (R00658, EC 4.2.1.11). Catalysed by enolase 1/2/3: eno (APZ00_18565).
(6) Phosphoenolpyruvate => Pyruvate. ATP + Pyruvate <=> ADP + Phosphoenolpyruvate (R00200, EC 2.7.1.40). Catalysed by pyruvate kinase: APZ00_04455, APZ00_09290.

Threonine biosynthesis, aspartate => homoserine => threonine (module M00018, complete in this genome):
(1) L-Aspartate => 4-Phospho-L-aspartate. Reaction R00480 (APZ00_08360), as in step 1 of module M00016.
(2) 4-Phospho-L-aspartate => L-Aspartate 4-semialdehyde. Reaction R02291 (APZ00_07835), as in step 2 of module M00016.
(3) L-Aspartate 4-semialdehyde => L-Homoserine. L-Homoserine + NAD+ <=> L-Aspartate 4-semialdehyde + NADH + H+ (R01773, EC 1.1.1.3). Catalysed by homoserine dehydrogenase: APZ00_16430. Alternatively: L-Homoserine + NADP+ <=> L-Aspartate 4-semialdehyde + NADPH + H+ (R01775, EC 1.1.1.3). Catalysed by homoserine dehydrogenase: APZ00_16430.
(4) L-Homoserine => O-Phospho-L-homoserine. ATP + L-Homoserine <=> ADP + O-Phospho-L-homoserine (R01771, EC 2.7.1.39). Catalysed by homoserine kinase type II: APZ00_00945.
(5) O-Phospho-L-homoserine => L-Threonine. O-Phospho-L-homoserine + H2O <=> L-Threonine + Orthophosphate (R01466, EC 4.2.3.1). Catalysed by threonine synthase: APZ00_00985.

Pentose phosphate pathway, non-oxidative phase, fructose-6P => ribose-5P (module M00007, complete in this genome):
(1) D-Fructose 6-phosphate + D-Glyceraldehyde 3-phosphate <=> D-Erythrose 4-phosphate + D-Xylulose 5-phosphate (R01067, EC 2.2.1.1). Catalysed by transketolase: APZ00_09485, APZ00_13070.
(2) D-Erythrose 4-phosphate + D-Fructose 6-phosphate <=> Sedoheptulose 7-phosphate + D-Glyceraldehyde 3-phosphate. Sedoheptulose 7-phosphate + D-Glyceraldehyde 3-phosphate <=> D-Erythrose 4-phosphate + D-Fructose 6-phosphate (R08575, EC 2.2.1.2). Catalysed by transaldolase: APZ00_05720.
(3) Sedoheptulose 7-phosphate + D-Glyceraldehyde 3-phosphate <=> D-Ribose 5-phosphate + D-Xylulose 5-phosphate (R01641, EC 2.2.1.1). Catalysed by transketolase: APZ00_09485, APZ00_13070.
(4) D-Xylulose 5-phosphate <=> D-Ribulose 5-phosphate. D-Ribulose 5-phosphate <=> D-Xylulose 5-phosphate (R01529, EC 5.1.3.1). Catalysed by ribulose-phosphate 3-epimerase: APZ00_09840, APZ00_13040.
(5) D-Ribulose 5-phosphate <=> D-Ribose 5-phosphate. D-Ribose 5-phosphate <=> D-Ribulose 5-phosphate (R01056, EC 5.3.1.6). Catalysed by ribose 5-phosphate isomerase A: APZ00_22650.

Serine biosynthesis, glycerate-3P => serine (module M00020, complete in this genome):
(1) 3-Phospho-D-glycerate <=> 3-Phosphonooxypyruvate. 3-Phospho-D-glycerate + NAD+ <=> 3-Phosphonooxypyruvate + NADH + H+ (R01513, EC 1.1.1.95). Catalysed by D-3-phosphoglycerate dehydrogenase / 2-oxoglutarate reductase: APZ00_03800, APZ00_09610, APZ00_11095, APZ00_14640.
(2) 3-Phosphonooxypyruvate <=> O-Phospho-L-serine. O-Phospho-L-serine + 2-Oxoglutarate <=> 3-Phosphonooxypyruvate + L-Glutamate (R04173, EC 2.6.1.52). Catalysed by phosphoserine aminotransferase: APZ00_09605.
(3) O-Phospho-L-serine => L-Serine. O-Phospho-L-serine + H2O <=> L-Serine + Orthophosphate (R00582, EC 3.1.3.3). Catalysed by phosphoserine phosphatase: APZ00_14550.

Citrate cycle, first carbon oxidation, oxaloacetate => 2-oxoglutarate (module M00010, complete in this genome):
(1) Oxaloacetate + Acetyl-CoA => Citrate. Citrate + CoA <=> Acetyl-CoA + H2O + Oxaloacetate (R00351, EC 2.3.3.1). Catalysed by citrate synthase: APZ00_08875, APZ00_08880, gltA (APZ00_17680).
(2) Citrate => Isocitrate. Citrate <=> cis-Aconitate + H2O (R01325, EC 4.2.1.3). Catalysed by aconitate hydratase 2 / 2-methylisocitrate dehydratase: APZ00_07035; aconitate hydratase A / 2-methylisocitrate dehydratase: APZ00_07030. Then: Isocitrate <=> cis-Aconitate + H2O (R01900, EC 4.2.1.3). Catalysed by aconitate hydratase 2 / 2-methylisocitrate dehydratase: APZ00_07035; aconitate hydratase A / 2-methylisocitrate dehydratase: APZ00_07030. Alternatively: Citrate <=> Isocitrate (R01324, EC 4.2.1.3). Catalysed by aconitate hydratase 2 / 2-methylisocitrate dehydratase: APZ00_07035; aconitate hydratase A / 2-methylisocitrate dehydratase: APZ00_07030.
(3) Isocitrate => 2-Oxoglutarate. Isocitrate + NADP+ <=> Oxalosuccinate + NADPH + H+ (R01899, EC 1.1.1.42). Catalysed by isocitrate dehydrogenase: APZ00_15185, APZ00_15205. Then: Oxalosuccinate <=> 2-Oxoglutarate + CO2 (R00268, EC 1.1.1.42). Catalysed by isocitrate dehydrogenase: APZ00_15185, APZ00_15205. Alternatively: Isocitrate + NADP+ <=> 2-Oxoglutarate + CO2 + NADPH + H+ (R00267, EC 1.1.1.42). Catalysed by isocitrate dehydrogenase: APZ00_15185, APZ00_15205.

Proline biosynthesis, glutamate => proline (module M00015, complete in this genome):
(1) L-Glutamate => L-Glutamyl 5-phosphate. ATP + L-Glutamate <=> ADP + L-Glutamyl 5-phosphate (R00239, EC 2.7.2.11). Catalysed by glutamate 5-kinase: APZ00_05810.
(2) L-Glutamyl 5-phosphate => L-Glutamate 5-semialdehyde. L-Glutamate 5-semialdehyde + Orthophosphate + NADP+ <=> L-Glutamyl 5-phosphate + NADPH + H+ (R03313, EC 1.2.1.41). Catalysed by glutamate-5-semialdehyde dehydrogenase: proA (APZ00_05805).
(3) L-Glutamate 5-semialdehyde => (S)-1-Pyrroline-5-carboxylate. L-Glutamate 5-semialdehyde <=> (S)-1-Pyrroline-5-carboxylate + H2O (R03314). Non-enzymatic.
(4) (S)-1-Pyrroline-5-carboxylate => L-Proline. L-Proline + NADP+ <=> (S)-1-Pyrroline-5-carboxylate + NADPH + H+ (R01251, EC 1.5.1.2). Catalysed by pyrroline-5-carboxylate reductase: APZ00_13520.

Arginine biosynthesis, ornithine => arginine (module M00844, complete in this genome):
(1) Carbamoyl phosphate + L-Ornithine => L-Citrulline. Carbamoyl phosphate + L-Ornithine <=> Orthophosphate + L-Citrulline (R01398, EC 2.1.3.3). Catalysed by ornithine carbamoyltransferase: APZ00_00490.
(2) L-Citrulline + L-Aspartate => N-(L-Arginino)succinate. ATP + L-Citrulline + L-Aspartate <=> AMP + Diphosphate + N-(L-Arginino)succinate (R01954, EC 6.3.4.5). Catalysed by argininosuccinate synthase: APZ00_07905.
(3) N-(L-Arginino)succinate => L-Arginine + Fumarate. N-(L-Arginino)succinate <=> Fumarate + L-Arginine (R01086, EC 4.3.2.1). Catalysed by argininosuccinate lyase: APZ00_06780.

Cysteine biosynthesis, serine => cysteine (module M00021, complete in this genome):
(1) L-Serine => O-Acetyl-L-serine. L-Serine + Acetyl-CoA <=> O-Acetyl-L-serine + CoA (R00586, EC 2.3.1.30). Catalysed by serine O-acetyltransferase: APZ00_16300.
(2) O-Acetyl-L-serine + Hydrogen sulfide => L-Cysteine. O-Acetyl-L-serine + Hydrogen sulfide <=> L-Cysteine + Acetate (R00897, EC 2.5.1.47). Catalysed by cysteine synthase: APZ00_04730, APZ00_20685.

Methionine biosynthesis, aspartate => homoserine => methionine (module M00017, partly present):
(1) L-Aspartate => 4-Phospho-L-aspartate. Reaction R00480 (APZ00_08360), as in step 1 of module M00016.
(2) 4-Phospho-L-aspartate => L-Aspartate 4-semialdehyde. Reaction R02291 (APZ00_07835), as in step 2 of module M00016.
(3) L-Aspartate 4-semialdehyde => L-Homoserine. Reaction R01773 (APZ00_16430), as in step 3 of module M00018. Alternatively: Reaction R01775 (APZ00_16430), as in step 3 of module M00018.
(4) L-Homoserine => O-Succinyl-L-homoserine. Succinyl-CoA + L-Homoserine <=> CoA + O-Succinyl-L-homoserine (R01777, EC 2.3.1.46). Catalysed by homoserine O-acetyltransferase/O-succinyltransferase: metX (APZ00_07450).
(5) O-Succinyl-L-homoserine => L-Cystathionine. Reaction R03260. No gene is listed for this step.
(6) From the product of step 3: L-Homoserine => O-Phospho-L-homoserine. Reaction R01771 (APZ00_00945), as in step 4 of module M00018.
(7) O-Phospho-L-homoserine => L-Cystathionine. Reaction R13363. No gene is listed for this step.
(8) L-Cystathionine => L-Homocysteine. L-Cystathionine + H2O <=> L-Homocysteine + Ammonia + Pyruvate (R01286, EC 4.4.1.13). Catalysed by cysteine-S-conjugate beta-lyase: APZ00_20730, APZ00_24575.
(9) L-Homocysteine => L-Methionine. 5-Methyltetrahydrofolate + L-Homocysteine <=> Tetrahydrofolate + L-Methionine (R00946, EC 2.1.1.13). Catalysed by 5-methyltetrahydrofolate--homocysteine methyltransferase: APZ00_14215. Alternatively: 5-Methyltetrahydropteroyltri-L-glutamate + L-Homocysteine <=> Tetrahydropteroyltri-L-glutamate + L-Methionine (R04405, EC 2.1.1.14). Catalysed by 5-methyltetrahydropteroyltriglutamate--homocysteine methyltransferase: APZ00_23905.

Phenylalanine biosynthesis, chorismate => phenylpyruvate => phenylalanine (module M00024, partly present):
(1) Chorismate <=> Prephenate (R01715, EC 5.4.99.5). Catalysed by chorismate mutase: APZ00_06640; chorismate mutase / prephenate dehydratase: APZ00_07445.
(2) Prephenate => Phenylpyruvate. Prephenate <=> Phenylpyruvate + H2O + CO2 (R01373, EC 4.2.1.51). Catalysed by prephenate dehydratase: APZ00_05285; chorismate mutase / prephenate dehydratase: APZ00_07445.
(3) Phenylpyruvate => L-Phenylalanine. L-Phenylalanine + 2-Oxoglutarate <=> Phenylpyruvate + L-Glutamate (R00694, EC 2.6.1.1, 2.6.1.9). Catalysed by aspartate aminotransferase: APZ00_13740; histidinol-phosphate aminotransferase: APZ00_07440.

Isoleucine biosynthesis, pyruvate => 2-oxobutanoate (module M00535, partly present):
(1) Pyruvate => (R)-2-Methylmalate. Reaction R07399. No gene is listed for this step.
(2) (R)-2-Methylmalate => 2-Methylmaleate. (R)-2-Methylmalate <=> 2-Methylmaleate + H2O (R03896, EC 4.2.1.35). Catalysed by 3-isopropylmalate/(R)-2-methylmalate dehydratase large subunit: APZ00_06610; 3-isopropylmalate/(R)-2-methylmalate dehydratase small subunit: APZ00_06995.
(3) 2-Methylmaleate => D-erythro-3-Methylmalate. 2-Methylmaleate + H2O <=> D-erythro-3-Methylmalate (R03898, EC 4.2.1.35). Catalysed by 3-isopropylmalate/(R)-2-methylmalate dehydratase large subunit: APZ00_06610; 3-isopropylmalate/(R)-2-methylmalate dehydratase small subunit: APZ00_06995.
(4) D-erythro-3-Methylmalate => 2-Oxobutanoate. 2-Oxobutanoate + CO2 + NADH + H+ <=> D-erythro-3-Methylmalate + NAD+ (R00994, EC 1.1.1.85). Catalysed by 3-isopropylmalate dehydrogenase: APZ00_00475, APZ00_07915.

Further reactions:
* N-Acetyl-L-citrulline => L-Citrulline. N-Acetyl-L-citrulline + H2O <=> Acetate + L-Citrulline (R09107, EC 3.5.1.16). Catalysed by acetylornithine deacetylase: APZ00_12485.
* L-Threonine => 2-Oxobutanoate. L-Threonine <=> 2-Oxobutanoate + Ammonia (R00996, EC 4.3.1.19). Catalysed by threonine dehydratase: APZ00_07920, APZ00_11890, APZ00_14845, APZ00_22090.
* L-Methionine => S-Adenosyl-L-methionine. Orthophosphate + Diphosphate + S-Adenosyl-L-methionine <=> ATP + L-Methionine + H2O (R00177, EC 2.5.1.6). Catalysed by S-adenosylmethionine synthetase: APZ00_05060.
* L-Arginine => L-Ornithine + Urea. L-Arginine + H2O <=> L-Ornithine + Urea (R00551, EC 3.5.3.1). Catalysed by arginase: APZ00_22325.
* D-Fructose 1,6-bisphosphate <=> D-Glyceraldehyde 3-phosphate. D-Fructose 1,6-bisphosphate <=> Glycerone phosphate + D-Glyceraldehyde 3-phosphate (R01068, EC 4.1.2.13). Catalysed by fructose-bisphosphate aldolase, class II: APZ00_09465, APZ00_13060.
* Prephenate => 3-(4-Hydroxyphenyl)pyruvate. Prephenate + NAD+ <=> 3-(4-Hydroxyphenyl)pyruvate + CO2 + NADH + H+ (R01728, EC 1.3.1.12). Catalysed by cyclohexadieny/prephenate dehydrogenase: APZ00_07435.
* 3-(4-Hydroxyphenyl)pyruvate => L-Tyrosine. L-Tyrosine + 2-Oxoglutarate <=> 3-(4-Hydroxyphenyl)pyruvate + L-Glutamate (R00734, EC 2.6.1.1, 2.6.1.9). Catalysed by aspartate aminotransferase: APZ00_13740; histidinol-phosphate aminotransferase: APZ00_07440.
* L-Arogenate => L-Tyrosine. L-Arogenate + NAD+ <=> L-Tyrosine + CO2 + NADH + H+ (R00732, EC 1.3.1.43). Catalysed by cyclohexadieny/prephenate dehydrogenase: APZ00_07435.
* L-Arogenate => L-Phenylalanine. L-Arogenate <=> L-Phenylalanine + H2O + CO2 (R00691, EC 4.2.1.51). Catalysed by prephenate dehydratase: APZ00_05285; chorismate mutase / prephenate dehydratase: APZ00_07445.
* D-Ribose 5-phosphate => 5-Phospho-alpha-D-ribose 1-diphosphate. ATP + D-Ribose 5-phosphate <=> AMP + 5-Phospho-alpha-D-ribose 1-diphosphate (R01049, EC 2.7.6.1). Catalysed by ribose-phosphate pyrophosphokinase: APZ00_13480.
* Pyruvate => Oxaloacetate. ATP + Pyruvate + HCO3- <=> ADP + Orthophosphate + Oxaloacetate (R00344, EC 6.4.1.1). Catalysed by pyruvate carboxylase: APZ00_08710.
* 3-Methyl-2-oxobutanoic acid => alpha-Isopropylmalate. alpha-Isopropylmalate + CoA <=> Acetyl-CoA + 3-Methyl-2-oxobutanoic acid + H2O (R01213, EC 2.3.3.13). Catalysed by 2-isopropylmalate synthase: APZ00_14570, APZ00_22525.
* alpha-Isopropylmalate => (2R,3S)-3-Isopropylmalate. (2R,3S)-3-Isopropylmalate <=> alpha-Isopropylmalate (R10170, EC 4.2.1.33). Catalysed by 3-isopropylmalate/(R)-2-methylmalate dehydratase large subunit: APZ00_06610; 3-isopropylmalate/(R)-2-methylmalate dehydratase small subunit: APZ00_06995.
* (2R,3S)-3-Isopropylmalate => 4-Methyl-2-oxopentanoate. (2R,3S)-3-Isopropylmalate + NAD+ <=> 4-Methyl-2-oxopentanoate + CO2 + NADH + H+ (R10052, EC 1.1.1.85). Catalysed by 3-isopropylmalate dehydrogenase: APZ00_00475, APZ00_07915.
* L-Aspartate <=> Oxaloacetate. L-Aspartate + 2-Oxoglutarate <=> Oxaloacetate + L-Glutamate (R00355, EC 2.6.1.1). Catalysed by aspartate aminotransferase: APZ00_13740.
* L-Aspartate => L-Asparagine. ATP + L-Aspartate + L-Glutamine + H2O <=> AMP + Diphosphate + L-Asparagine + L-Glutamate (R00578, EC 6.3.5.4). Catalysed by asparagine synthase (glutamine-hydrolysing): APZ00_05950, APZ00_19920.
* L-Glutamate => L-Glutamine. ATP + L-Glutamate + Ammonia <=> ADP + Orthophosphate + L-Glutamine (R00253, EC 6.3.1.2). Catalysed by glutamine synthetase: APZ00_01765, APZ00_01775, APZ00_02180, glnA (APZ00_17410).
* L-Glutamine => L-Glutamate. 2 L-Glutamate + NADP+ <=> L-Glutamine + 2-Oxoglutarate + NADPH + H+ (R00114, EC 1.4.1.13). Catalysed by glutamate synthase (NADPH) large chain: APZ00_09205; glutamate synthase (NADPH) small chain: gltD (APZ00_09200).
* L-Threonine <=> Glycine. L-Threonine <=> Glycine + Acetaldehyde (R00751, EC 4.1.2.48). Catalysed by threonine aldolase: APZ00_09230.
* Glycine <=> L-Serine. 5,10-Methylenetetrahydrofolate + Glycine + H2O <=> Tetrahydrofolate + L-Serine (R00945, EC 2.1.2.1). Catalysed by glycine hydroxymethyltransferase: APZ00_03870, glyA (APZ00_21015), glyA (APZ00_22035).
* L-Serine => Pyruvate. L-Serine <=> Pyruvate + Ammonia (R00220, EC 4.3.1.17, 4.3.1.19). Catalysed by L-serine dehydratase: APZ00_21010; threonine dehydratase: APZ00_07920, APZ00_11890, APZ00_14845, APZ00_22090.
* L-Ornithine => L-Proline. L-Ornithine <=> L-Proline + Ammonia (R00671, EC 4.3.1.12). Catalysed by ornithine cyclodeaminase: APZ00_22330.
* (S)-1-Pyrroline-5-carboxylate => L-Proline. L-Proline + NAD+ <=> (S)-1-Pyrroline-5-carboxylate + NADH + H+ (R01248, EC 1.5.1.2). Catalysed by pyrroline-5-carboxylate reductase: APZ00_13520.
* O-Phospho-L-serine => L-Cysteine. O-Phospho-L-serine + Hydrogen sulfide <=> L-Cysteine + Orthophosphate (R07274, EC 2.5.1.47). Catalysed by cysteine synthase: APZ00_04730, APZ00_20685.
* L-Histidinol => L-Histidine. L-Histidinol + 2 NAD+ + H2O <=> L-Histidine + 2 NADH + 2 H+ (R01158, EC 1.1.1.23). Catalysed by histidinol dehydrogenase: APZ00_24085.
* L-Leucine <=> 4-Methyl-2-oxopentanoate. L-Leucine + 2-Oxoglutarate <=> 4-Methyl-2-oxopentanoate + L-Glutamate (R01090, EC 2.6.1.42). Catalysed by branched-chain amino acid aminotransferase: APZ00_13550, APZ00_23495.

Modules complete in this genome:
* Valine/isoleucine biosynthesis, pyruvate => valine / 2-oxobutanoate => isoleucine (M00019)
* Serine biosynthesis, glycerate-3P => serine (M00020)
* Cysteine biosynthesis, serine => cysteine (M00021)
* Shikimate pathway, phosphoenolpyruvate + erythrose-4P => chorismate (M00022)
* Tryptophan biosynthesis, chorismate => tryptophan (M00023)
* Histidine biosynthesis, PRPP => histidine (M00026)
* Ornithine biosynthesis, glutamate => ornithine (M00028)
* Citrate cycle, first carbon oxidation, oxaloacetate => 2-oxoglutarate (M00010)
* Glycolysis, core module involving three-carbon compounds (M00002)
* PRPP biosynthesis, ribose-5P => PRPP (M00005)
* Pentose phosphate pathway, non-oxidative phase, fructose-6P => ribose-5P (M00007)
* Proline biosynthesis, glutamate => proline (M00015)
* Lysine biosynthesis, succinyl-DAP pathway, aspartate => lysine (M00016)
* Threonine biosynthesis, aspartate => homoserine => threonine (M00018)
* Isoleucine biosynthesis, threonine => 2-oxobutanoate => isoleucine (M00570)
* Leucine biosynthesis, 2-oxoisovalerate => 2-oxoisocaproate (M00432)
* Arginine biosynthesis, ornithine => arginine (M00844)
